Cardiolipin Biosynthesis CL(16:1(9Z)/16:0/22:5(7Z,10Z,13Z,16Z,19Z)/22:5(4Z,7Z,10Z,13Z,16Z)) (SMP0027520, PW028397)

Organism: Homo sapiens
Category: Metabolic

Summary
Cardiolipin (CL) is an important component of the inner mitochondrial membrane where it constitutes about 20% of the total lipid composition. It is essential for the optimal function of numerous enzymes that are involved in mitochondrial energy metabolism. (Wikipedia) Cardiolipin biosynthesis occurs mainly in the mitochondria, but there also exists an alternative synthesis route for CDP-diacylglycerol that takes place in the endoplasmic reticulum. This second route may supplement this pathway. All membrane-localized enzymes are coloured dark green in the image. First, dihydroxyacetone phosphate (or glycerone phosphate) from glycolysis is used by the cytosolic enzyme glycerol-3-phosphate dehydrogenase [NAD(+)] to synthesize sn-glycerol 3-phosphate. Second, the mitochondrial outer membrane enzyme glycerol-3-phosphate acyltransferase esterifies an acyl-group to the sn-1 position of sn-glycerol 3-phosphate to form 1-acyl-sn-glycerol 3-phosphate (lysophosphatidic acid or LPA). Third, the enzyme 1-acyl-sn-glycerol-3-phosphate acyltransferase converts LPA into phosphatidic acid (PA or 1,2-diacyl-sn-glycerol 3-phosphate) by esterifying an acyl-group to the sn-2 position of the glycerol backbone. PA is then transferred to the inner mitochondrial membrane to continue cardiolipin synthesis. Fourth, magnesium-dependent phosphatidate cytidylyltransferase catalyzes the conversion of PA into CDP-diacylglycerol. Fifth, CDP-diacylglycerol--glycerol-3-phosphate 3-phosphatidyltransferase synthesizes phosphatidylglycerophosphate (PGP). Sixth, phosphatidylglycerophosphatase and protein-tyrosine phosphatase dephosphorylates PGP to form phosphatidylglycerol (PG). Last, cardiolipin synthase catalyzes the synthesis of cardiolipin by transferring a phosphatidyl group from a second CDP-diacylglycerol to PG. It requires a divalent metal cation cofactor.

Reactions
1. NADH + Dihydroxyacetone phosphate + Hydrogen Ion => NAD + Glycerol 3-phosphate; catalysed by Glycerol-3-phosphate dehydrogenase [NAD(+)], cytoplasmic (GPD1)
2. Palmitoleyl-CoA + Glycerol 3-phosphate => Coenzyme A + LPA(16:1(9Z)/0:0); catalysed by Glycerol-3-phosphate acyltransferase 1, mitochondrial (GPAM)
3. LPA(16:1(9Z)/0:0) + Palmityl-CoA => Coenzyme A + PA(16:1(9Z)/16:0); catalysed by 1-acyl-sn-glycerol-3-phosphate acyltransferase epsilon (AGPAT5)
4. Cytidine triphosphate + PA(16:1(9Z)/16:0) => CDP-DG(16:1(9Z)/16:0) + Pyrophosphate; catalysed by Phosphatidate cytidylyltransferase 2 (CDS2); EC 2.7.7.41
5. CDP-DG(16:1(9Z)/16:0) + Glycerol 3-phosphate => Cytidine monophosphate + PGP(16:1(9Z)/16:0); catalysed by CDP-diacylglycerol--glycerol-3-phosphate 3-phosphatidyltransferase, mitochondrial (PGS1); EC 2.7.8.5
6. PGP(16:1(9Z)/16:0) + Water => PG(16:1(9Z)/16:0) + Phosphate; catalysed by Phosphatidylglycerophosphatase and protein-tyrosine phosphatase 1 (PTPMT1)
7. PG(16:1(9Z)/16:0) + CDP-DG(22:5(7Z,10Z,13Z,16Z,19Z)/22:5(4Z,7Z,10Z,13Z,16Z)) => Cytidine monophosphate + CL(16:1(9Z)/16:0/22:5(7Z,10Z,13Z,16Z,19Z)/22:5(4Z,7Z,10Z,13Z,16Z)); catalysed by Cardiolipin synthase (CRLS1)

Linked pathways
Glycolysis via Dihydroxyacetone phosphate

Proteins
Phosphatidate cytidylyltransferase 2 (CDS2, O95674); Cardiolipin synthase (CRLS1, Q9UJA2); CDP-diacylglycerol--glycerol-3-phosphate 3-phosphatidyltransferase, mitochondrial (PGS1, Q32NB8); Glycerol-3-phosphate acyltransferase 1, mitochondrial (GPAM, Q9HCL2); Glycerol-3-phosphate dehydrogenase [NAD(+)], cytoplasmic (GPD1, P21695); Phosphatidylglycerophosphatase and protein-tyrosine phosphatase 1 (PTPMT1, Q8WUK0); 1-acyl-sn-glycerol-3-phosphate acyltransferase epsilon (AGPAT5, Q9NUQ2)

Metabolites
CDP-DG(16:1(9Z)/16:0); CDP-DG(22:5(7Z,10Z,13Z,16Z,19Z)/22:5(4Z,7Z,10Z,13Z,16Z)); CL(16:1(9Z)/16:0/22:5(7Z,10Z,13Z,16Z,19Z)/22:5(4Z,7Z,10Z,13Z,16Z)); Coenzyme A; Cytidine monophosphate; Cytidine triphosphate; Dihydroxyacetone phosphate; Glycerol 3-phosphate; Hydrogen Ion; LPA(16:1(9Z)/0:0); NAD; NADH; PA(16:1(9Z)/16:0); PG(16:1(9Z)/16:0); PGP(16:1(9Z)/16:0); Palmitoleyl-CoA; Palmityl-CoA; Phosphate; Pyrophosphate; Water

References
PMID 16678169, PMID 21173190, PMID 22409430, PMID 18238778, PMID 16460752, PMID 24549054, PMID 7772607, PMID 14702039, PMID 17974005